A KEGG organism pathway
Organism: Limosilactobacillus reuteri TD1 (Prokaryotes > Bacteria > Bacilli > Limosilactobacillus)
The steps and any description are KEGG's general ones. This genome's genes are matched to them by orthology.

Reactions
* L-Aspartate => beta-Alanine. L-Aspartate <=> beta-Alanine + CO2 (R00489, EC 4.1.1.15). Catalysed by glutamate decarboxylase: N134_02625.
* 5,6-Dihydrouracil <=> Uracil. 5,6-Dihydrouracil + NAD+ <=> Uracil + NADH + H+ (R00977, EC 1.3.1.1). Catalysed by dihydropyrimidine dehydrogenase (NAD+) subunit PreT: N134_07300; dihydropyrimidine dehydrogenase (NAD+) subunit PreA: N134_07295.

Compounds on the reference map, across all species
Acetyl-CoA; L-Aspartate; Malonyl-CoA; beta-Alanine; Propanoyl-CoA; Uracil; L-Histidine; 3-Oxopropanoate; Spermidine; 4-Aminobutanoate; Malonate; Carnosine; 5,6-Dihydrouracil; 4-Aminobutyraldehyde; Spermine; Propynoate; Pantothenate; Propenoyl-CoA; 1,3-Diaminopropane; 3-Hydroxypropanoate; N-Acetyl-beta-alanine; beta-Alanyl-N(pi)-methyl-L-histidine; beta-Alanyl-CoA; 3-Ureidopropionate; D-4'-Phosphopantothenate; Quinolinate; beta-Alanyl-L-arginine; beta-Alanyl-L-lysine; 3-Aminopropanal; 3-Hydroxypropionyl-CoA; beta-Nitropropanoate; 3-Aminopropiononitrile

The pathway described above: beta-Alanine metabolism - Limosilactobacillus reuteri TD1
KEGG pathway lrr00410
Class: Metabolism > Metabolism of other amino acids

Related pathways
* Fatty acid biosynthesis; Pyrimidine metabolism; Alanine, aspartate and glutamate metabolism; Arginine and proline metabolism; Cyanoamino acid metabolism; Propanoate metabolism; Pantothenate and CoA biosynthesis
